# Ribosome - Bacillus sp. S3
KEGG pathway baca03010
Organism: Bacillus sp. S3 (Prokaryotes > Bacteria > Bacilli > Bacillus)
Genes are placed on KEGG's reference pathway by orthology. The organism may not use every step.
Class: Genetic Information Processing > Translation

## Genes
* rplK (FAY30_00570): large subunit ribosomal protein L11 [K02867]
* rplM (FAY30_00795): large subunit ribosomal protein L13 [K02871]
* rplN (FAY30_00685): large subunit ribosomal protein L14 [K02874]
* rplP (FAY30_00670): large subunit ribosomal protein L16 [K02878]
* rplT (FAY30_18180): large subunit ribosomal protein L20 [K02887]
* rplU (FAY30_17770): large subunit ribosomal protein L21 [K02888]
* rplV (FAY30_00660): large subunit ribosomal protein L22 [K02890]
* FAY30_00690: 50S ribosomal protein L24 [K02895]
* FAY30_23945: 50S ribosomal protein L25 [K02897]
* FAY30_23980: 50S ribosomal protein L25 [K02897]
* FAY30_00675: 50S ribosomal protein L29 [K02904]
* rpmD (FAY30_00725): large subunit ribosomal protein L30 [K02907]
* rpmE (FAY30_25055): large subunit ribosomal protein L31 [K02909]
* rpmG (FAY30_00555): large subunit ribosomal protein L33 [K02913]
* rpmG (FAY30_17010): large subunit ribosomal protein L33 [K02913]
* FAY30_25905: 50S ribosomal protein L34 [K02914]
* rpmI (FAY30_18185): large subunit ribosomal protein L35 [K02916]
* rpmJ (FAY30_00750): large subunit ribosomal protein L36 [K02919]
* rplD (FAY30_00640): large subunit ribosomal protein L4 [K02926]
* rplE (FAY30_00695): large subunit ribosomal protein L5 [K02931]
* rpsJ (FAY30_00630): small subunit ribosomal protein S10 [K02946]
* rpsK (FAY30_00760): small subunit ribosomal protein S11 [K02948]
* FAY30_00610: 30S ribosomal protein S12 [K02950]
* rpsM (FAY30_00755): small subunit ribosomal protein S13 [K02952]
* rpsN (FAY30_00700): small subunit ribosomal protein S14 [K02954]
* rpsO (FAY30_09270): small subunit ribosomal protein S15 [K02956]
* rpsP (FAY30_09085): small subunit ribosomal protein S16 [K02959]
* rpsQ (FAY30_00680): small subunit ribosomal protein S17 [K02961]
* rpsR (FAY30_25810): small subunit ribosomal protein S18 [K02963]
* rpsS (FAY30_00655): small subunit ribosomal protein S19 [K02965]
* rpsB (FAY30_09180): small subunit ribosomal protein S2 [K02967]
* rpsT (FAY30_17335): small subunit ribosomal protein S20 [K02968]
* rpsU (FAY30_17260): small subunit ribosomal protein S21 [K02970]
* rpsC (FAY30_00665): small subunit ribosomal protein S3 [K02982]
* rpsD (FAY30_18505): small subunit ribosomal protein S4 [K02986]
* rpsG (FAY30_00615): small subunit ribosomal protein S7 [K02992]
* rpsH (FAY30_00705): small subunit ribosomal protein S8 [K02994]
* rpsI (FAY30_00800): small subunit ribosomal protein S9 [K02996]
